One subsystem of 487521.10 (emmamglass/ProbioticsAndWomensHealth), a genome-scale metabolic model of Mycobacterium intracellulare ATCC 13950: 12 reactions and 18 genes.
The model file names no subsystems; reactions are grouped by the subsystem or pathway that their identifiers have in BiGG, VMH, KEGG or MetaCyc, so a group may be only a fragment of its pathway.
Gene identifiers with a prefix, such as halu:HUG12_07665, appear to be sequence matches in KEGG and can belong to other species.

reaction | equation | compartment | EC | gene rule | PMID
benzamide hydro-lyase | Cyanobenzene + H2O <-> Benzamide | cytosol | 4.2.1.84 | halu:HUG12_07665 or shy:SHJG_0832 | -
Acylamide aminohydrolase | Benzamide + H2O -> Benzoate + NH3 | cytosol | 3.5.1.4 | mia:OCU_35820 or lagg:B0E33_10030 or mia:OCU_15590 or mit:OCO_20160 or mia:OCU_05890 | -
Nitrile aminohydrolase | Cyanobenzene + 2 H2O <-> NH3 + Benzoate | cytosol | 3.5.5.1 | mmm:W7S_20220 | -
5-carboxyvanillate 5-carboxy-lyase (vanillate-forming) | 4-Hydroxy-5-methoxy-1,3-benzenedicarboxylate + H+ -> Vanillate + CO2 | cytosol | - | rdi:CMV14_14525 or brf:E4M01_02255 | -
vanillin:NAD oxidoreductase | Vanillin + H2O + NAD <-> NADH + 2 H+ + Vanillate | cytosol | 1.2.1.67 | phr:C6569_00880 | -
4-Hydroxybenzoate Carboxy-Lyase (Phenol-Forming) | 4-Hydroxybenzoate + H+ -> Phenol + CO2 | cytosol | 4.1.1.61 | mid:MIP_05996 | -
Anthranilate,Nadh:Oxygen Oxidoreductase (1,2-Hydroxylating, Deaminating, Decarboxylating) | Anthranilate + NADH + O2 + 3 H+ -> NAD + CO2 + NH3 + Catechol | cytosol | 1.14.12.1 | mthn:4412656_02480 or cpra:CPter91_0139 | -
Anthranilate,Nadph:Oxygen Oxidoreductase (1,2-Hydroxylating, Deaminating, Decarboxylating) | NADPH + O2 + 3 H+ + Anthranilate -> NADP + CO2 + NH3 + Catechol | cytosol | 1.14.12.1 | mthn:4412656_02480 or cpra:CPter91_0139 | -
rxn07627 | Thiobenzamide + NADPH + O2 + H+ <-> Thiobenzamide S-oxide + H2O + NADP | cytosol | 1.14.13.- | mva:Mvan_5683 or mia:OCU_01840 | -
rxn07628 | Thiobenzamide S-oxide + NADPH + O2 + H+ <-> Thiobenzamide S,S-dioxide + H2O + NADP | cytosol | 1.14.13.- | mva:Mvan_5683 or mia:OCU_01840 | -
4-Nitrophenylphosphatase | 4-Nitrophenyl phosphate + H2O <-> PNP + Phosphate | cytosol | 3.1.3.1, 3.1.3.2, 3.1.3.41 | hbo:Hbor_33150 | -
Benzoyl phosphate phosphohydrolase | Benzoyl phosphate + H2O -> Phosphate + H+ + Benzoate | cytosol | 3.6.1.7 | mit:OCO_36180 | -

Genes: mia:OCU_35820, lagg:B0E33_10030, mia:OCU_15590, mit:OCO_20160, mia:OCU_05890, halu:HUG12_07665, shy:SHJG_0832, rdi:CMV14_14525, brf:E4M01_02255, phr:C6569_00880, mid:MIP_05996, mthn:4412656_02480, cpra:CPter91_0139, mva:Mvan_5683, mia:OCU_01840, hbo:Hbor_33150, mmm:W7S_20220, mit:OCO_36180

Subsystem: Aminobenzoate degradation